Phenylalanine metabolism in Ramlibacter tataouinensis TTB310
Subsystem of KBase model GCF_000215705.1, a genome-scale metabolic model of Ramlibacter tataouinensis TTB310. It holds 8 reactions and 10 genes.
The model file names no subsystems; reactions are grouped by the subsystem or pathway that their identifiers have in BiGG, VMH, KEGG or MetaCyc, so a group may be only a fragment of its pathway.

reaction | equation | compartment | EC | gene rule | PMID
rxn02416_c0: 3-(2-hydroxyphenyl)propanoate,NADH2:oxygen oxidoreductase(3-hydroxylating) | NADH + O2 + H+ + Melilotate → H2O + NAD + 2,3-Dihydroxyphenylpropanoate | cytosol | 1.14.13.4 | RTA_RS00850 | -
rxn01315_c0: L-Phenylalanine,tetrahydrobiopterin:oxygen oxidoreductase (4-hydroxylating) | O2 + L-Phenylalanine + Tetrahydrobiopterin → H2O + L-Tyrosine + Dihydrobiopterin | cytosol | 1.14.16.1 | RTA_RS02805 | -
rxn04750_c0: (S)-3-hydroxyacyl-CoA:NAD+ oxidoreductase | NAD + 4 H+ + (3S)-3-Hydroxyadipyl-CoA ⇌ NADH + 3-Oxoadipyl-CoA | cytosol | 1.1.1.157, 1.1.1.35 | RTA_RS04680 and RTA_RS12630 and RTA_RS11280 and RTA_RS10285 | -
rxn04602_c0: (2E)-3-(3-hydroxyphenyl)prop-2-enoate,NADH:oxygen oxidoreductase (2-hydroxylating) | NADH + O2 + H+ + 3-Coumaric acid → H2O + NAD + 2,3-dihydroxicinnamic acid | cytosol | 1.14.13.127 | RTA_RS00850 | -
rxn01893_c0: 2-oxopent-4-enoate hydratase | H2O + Oxopent-4-enoate → 4-Hydroxy-2-oxovalerate | cytosol | 4.2.1.80 | RTA_RS06030 | -
rxn04601_c0: 3-(3-hydroxyphenyl)propanoate,NADH:oxygen oxidoreductase (2-hydroxylating) | NADH + O2 + H+ + Dihydro-3-coumaric acid → H2O + NAD + 2,3-Dihydroxyphenylpropanoate | cytosol | 1.14.13.127 | RTA_RS00850 | -
rxn00493_c0: L-Phenylalanine:2-oxoglutarate aminotransferase | 2-Oxoglutarate + L-Phenylalanine ⇌ L-Glutamate + Phenylpyruvate | cytosol | 2.6.1.1, 2.6.1.5, 2.6.1.57 | RTA_RS09400 or RTA_RS04220 or RTA_RS09400 | -
rxn00999_c0: Phenylpyruvate:oxygen oxidoreductase (hydroxylating,decarboxylating) | O2 + Phenylpyruvate → CO2 + 2-Hydroxyphenylacetate | cytosol | 1.13.11.27 | RTA_RS02810 | -

Genes: RTA_RS00850, RTA_RS02810, RTA_RS02805, RTA_RS04680, RTA_RS12630, RTA_RS11280, RTA_RS10285, RTA_RS06030, RTA_RS09400, RTA_RS04220